Pseudomonas_mandelii (AuReMe/HoloInteract): reactive oxygen species degradation
Organism: Pseudomonas mandelii
4 reactions and 8 genes.

1. catalase/peroxidase HPI (CATAL-RXN)
   2 hydrogen peroxide → 2 H2O + dioxygen  (cytosol)
   Genes: (K3369_RS28065) or (K3369_RS27225) or (K3369_RS18410) or (K3369_RS01300)

2. glutathione peroxidase (GLUTATHIONE-PEROXIDASE-RXN)
   2 glutathione + hydrogen peroxide → glutathione disulfide + 2 H2O  (cytosol)
   Genes: (K3369_RS05450) or (K3369_RS09760)

3. Fenton reaction (RXN-12540)
   hydrogen peroxide + Fe2+ → hydroxyl radical + OH- + Fe3+  (cytosol)

4. superoxide dismutase (SUPEROX-DISMUT-RXN)
   2 superoxide + 2 H+ → hydrogen peroxide + dioxygen  (cytosol)
   Genes: (K3369_RS24930) or (K3369_RS05280)